# Cardiolipin Biosynthesis CL(15:0/15:0/18:0/24:1(11Z)) (PW011458)

Organism: Saccharomyces cerevisiae S288C
Source: YMDB

## Reactions of these enzymes among the pathway's metabolites
1. PA(15:0/15:0) + Hydrogen Ion + Cytidine triphosphate => Pyrophosphate + CDP-DG(15:0/15:0); enzyme: Phosphatidate cytidylyltransferase (CDS1), Phosphatidate cytidylyltransferase, mitochondrial (TAM41)
2. CDP-DG(15:0/15:0) + Glycerol 3-phosphate => PGP(15:0/15:0) + Hydrogen Ion + Cytidine monophosphate; enzyme: CDP-diacylglycerol--glycerol-3-phosphate 3-phosphatidyltransferase (PGS1)
3. PGP(15:0/15:0) + Water => Phosphate + PG(15:0/15:0); enzyme: Phosphatidylglycerophosphatase GEP4, mitochondrial (GEP4)
4. PG(15:0/15:0) + CDP-DG(18:0/24:1(11Z)) => Cytidine monophosphate + Hydrogen Ion + CL(15:0/15:0/18:0/24:1(11Z)); enzyme: Cardiolipin synthase (CRD1)
5. CL(15:0/15:0/18:0/24:1(11Z)) => 1-MLCL(0:0/15:0/15:0/18:0); enzyme: Cld1p (N1P9W4)
6. 2-MLCL(15:0/15:0/18:0/0:0) => CL(15:0/15:0/18:0/24:1(11Z)); enzyme: Taz1p (N1NWI7)

## Proteins
Probable 1-acyl-sn-glycerol-3-phosphate acyltransferase (SLC1, YDL052C, P33333); Glycerol-3-phosphate O-acyltransferase 1 (GPT1, YBL011W, P32784); Glycerol-3-phosphate O-acyltransferase 2 (GPT2, YKR067W, P36148); Lysophospholipid acyltransferase (ALE1, YOR175C, Q08548); CDP-diacylglycerol--glycerol-3-phosphate 3-phosphatidyltransferase (PGS1, YCL004W, P25578); Phosphatidate cytidylyltransferase (CDS1, YBR029C, P38221); Cardiolipin synthase (CRD1, YDL142C, Q07560); Lipase 5 (TGL5, YOR081C, Q12043); Lipase 4 (TGL4, YKR089C, P36165); Phosphatidylglycerophosphatase GEP4, mitochondrial (GEP4, YHR100C, P38812); Taz1p (N1NWI7); Cld1p (N1P9W4); Mitochondrial distribution and morphology protein 35 (MDM35, YKL053C-A, O60200); Mitochondrial distribution and morphology protein 10 (MDM10, YAL010C, P18409); Maintenance of mitochondrial morphology protein 1 (MMM1, YLL006W, P41800); Mitochondrial distribution and morphology protein 34 (MDM34, YGL219C, P53083); Phosphatidate cytidylyltransferase, mitochondrial (TAM41, YGR046W, P53230); Protein UPS1, mitochondrial (UPS1, YLR193C, Q05776); Lysophosphatidic acid:oleoyl-CoA acyltransferase 1 (LOA1, YPR139C, Q06508); Mitochondrial distribution and morphology protein 12 (MDM12, YOL009C, Q92328)

## Metabolites
Coenzyme A; Glycerol 3-phosphate; Pyrophosphate; LPA(16:0/0:0); Cytidine triphosphate; Palmityl-CoA; Dihydroxyacetone phosphate; Cytidine monophosphate; NADPH; NADP; hexadec-2-enoyl-CoA; palmitoyl-CoA; hydron; water; phosphate; PA(16:0/16:1(9Z)); CL(15:0/15:0/18:0/24:1(11Z)); 1-MLCL(0:0/15:0/15:0/18:0); 2-MLCL(15:0/15:0/18:0/0:0); CDP-DG(15:0/15:0); CDP-DG(18:0/24:1(11Z)); PA(15:0/15:0); PGP(15:0/15:0); PG(15:0/15:0); Glycerone phosphate